Bacterial secretion system - Lactobacillus delbrueckii subsp. bulgaricus ATCC 11842
KEGG pathway ldb03070
Organism: Lactobacillus delbrueckii subsp. bulgaricus ATCC 11842 (Prokaryotes > Bacteria > Bacilli > Lactobacillus)
Projected from a reference pathway through KEGG orthologs, so not all of it need apply to this organism.
Class: Environmental Information Processing > Membrane transport

Genes
secE (Ldb1668): Preprotein translocase secE subunit [K03073]
secG (Ldb1834): Preprotein translocase SecG subunit [K03075]
secY1 (Ldb0416): Preprotein translocase, SecY subunit [K03076]
yajC (Ldb1612): Preprotein translocase, YajC subunit [K03210]
Ldb1491: Conserved hypothetical membrane protein [K03217]
Ldb2216: Conserved hypothetical membrane protein [K03217]
secA (Ldb0607): Preprotein translocase, SecA subunit [K03070; EC 7.4.2.8]
ftsY (Ldb1378): Signal recognition particle-docking protein FtsY [K03110]
ffh (Ldb1372): Signal recognition particle protein Ffh [K03106; EC 3.6.5.4]
